One subsystem of ecModel_batch (SysBioChalmers/EnzymeConstrained_humanModels), a genome-scale metabolic model of Homo sapiens: 114 reactions and 56 genes.

reaction | equation | compartment | EC | gene rule | PMID
(arm) | O2 + tetrahydrobiopterin + tryptophan → pmet_HMR_4537 | cytosol | - | TPH1 or TPH2 | -
(No1) | pmet_HMR_4537 [cytosol] + 4.1275e-05 prot_P17752 [extracellular] → 4alpha-hydroxytetrahydrobiopterin [cytosol] + 5-hydroxy-L-tryptophan [cytosol] | several | - | TPH1 | -
(No1) | 5-hydroxy-L-tryptophan [cytosol] + H+ [cytosol] + 0.00041459 prot_P20711 [extracellular] → CO2 [cytosol] + serotonin [cytosol] | several | - | DDC | -
(reversible) | formaldehyde + serotonin → 6-hydroxy-1,2,3,4-tetrahydro-beta-carboline + H2O | cytosol | - | - | -
HMR_4554 | 6-hydroxy-1,2,3,4-tetrahydro-beta-carboline + H2O → formaldehyde + serotonin | cytosol | - | - | -
(No1) | acetyl-CoA [cytosol] + serotonin [cytosol] + 1.0725e-05 prot_Q16613 [extracellular] → CoA [cytosol] + H+ [cytosol] + N-acetyl-serotonin [cytosol] | several | - | AANAT | -
(No1) | N-acetyl-serotonin [cytosol] + SAM [cytosol] + 3.1566e-06 prot_P46597 [extracellular] → H+ [cytosol] + melatonin [cytosol] + SAH [cytosol] | several | - | ENSG00000196433 | -
HMR_4552 | hydroxide + melatonin → melatonin radical | cytosol | - | - | -
(reversible) | melatonin radical → hydroxide + melatonin | cytosol | - | - | -
(reversible) | hydroxide + melatonin radical → cyclic-3-hydroxymelatonin + H2O | cytosol | - | - | -
HMR_4553 | cyclic-3-hydroxymelatonin + H2O → hydroxide + melatonin radical | cytosol | - | - | -
(reversible) (arm) | hydroxide + melatonin → pmet_HMR_4548_REV | cytosol | - | CYP1B1 or CYP1A1 or CYP1A2 | -
(reversible) (No1) | 2.2694e-06 prot_Q16678 [extracellular] + pmet_HMR_4548_REV [cytosol] → 6-hydroxymelatonin [cytosol] + H+ [cytosol] | several | - | CYP1B1 | -
(arm) | 6-hydroxymelatonin + H+ → pmet_HMR_4548 | cytosol | - | CYP1B1 or CYP1A1 or CYP1A2 | -
(No1) | 2.2694e-06 prot_Q16678 [extracellular] + pmet_HMR_4548 [cytosol] → hydroxide [cytosol] + melatonin [cytosol] | several | - | CYP1B1 | -
(arm) | melatonin + O2 → pmet_HMR_4550 | cytosol | - | IDO1 or IDO2 | -
(No1) | 9.5785e-05 prot_P14902 [extracellular] + pmet_HMR_4550 [cytosol] → formyl-N-acetyl-5-methoxykynurenamine [cytosol] | several | - | IDO1 | -
HMR_4551 | 2 formyl-N-acetyl-5-methoxykynurenamine + H2O2 → CO2 + formate + H+ + 2 N-acetyl-5-methoxykynuramine | cytosol | - | - | -
(No2) | 2.1204e-05 prot_Q6ZQW0 [extracellular] + pmet_HMR_4550 [cytosol] → formyl-N-acetyl-5-methoxykynurenamine [cytosol] | several | - | IDO2 | -
(No2) | 2.2694e-06 prot_P04798 [extracellular] + pmet_HMR_4548 [cytosol] → hydroxide [cytosol] + melatonin [cytosol] | several | - | CYP1A1 | -
(No3) | 2.2694e-06 prot_P05177 [extracellular] + pmet_HMR_4548 [cytosol] → hydroxide [cytosol] + melatonin [cytosol] | several | - | CYP1A2 | -
(reversible) (arm) | 6-hydroxymelatonin + sulfite → pmet_HMR_4549_REV | cytosol | - | NDST1 or UST or CHST10 or CHST8 or SULT4A1 or CHST5 or HS6ST1 or NDST4 or CHST4 or CHST7 or HS2ST1 or CHST9 or GAL3ST2 or NDST3 or NDST2 or HS6ST2 or SULT1B1 or CHST2 or GAL3ST3 or CHST6 or HS6ST3 or GAL3ST4 or SULT1C4 or SULT1C2 or SULT1A3 or ENSG00000272916 | -
(reversible) (No1) | 8.8113e-05 prot_P52848 [extracellular] + pmet_HMR_4549_REV [cytosol] → 6-hydroxymelatonin-sulfate [cytosol] + H+ [cytosol] | several | - | NDST1 | -
(arm) | 6-hydroxymelatonin-sulfate + H+ → pmet_HMR_4549 | cytosol | - | NDST1 or UST or CHST10 or CHST8 or SULT4A1 or CHST5 or HS6ST1 or NDST4 or CHST4 or CHST7 or HS2ST1 or CHST9 or GAL3ST2 or NDST3 or NDST2 or HS6ST2 or SULT1B1 or CHST2 or GAL3ST3 or CHST6 or HS6ST3 or GAL3ST4 or SULT1C4 or SULT1C2 or SULT1A3 or ENSG00000272916 | -
(No1) | 8.8113e-05 prot_P52848 [extracellular] + pmet_HMR_4549 [cytosol] → 6-hydroxymelatonin [cytosol] + sulfite [cytosol] | several | - | NDST1 | -
(No2) | 0.00053419 prot_Q9Y2C2 [extracellular] + pmet_HMR_4549 [cytosol] → 6-hydroxymelatonin [cytosol] + sulfite [cytosol] | several | - | UST | -
(No3) | 0.00053419 prot_O43529 [extracellular] + pmet_HMR_4549 [cytosol] → 6-hydroxymelatonin [cytosol] + sulfite [cytosol] | several | - | CHST10 | -
(No4) | 0.00053419 prot_Q9H2A9 [extracellular] + pmet_HMR_4549 [cytosol] → 6-hydroxymelatonin [cytosol] + sulfite [cytosol] | several | - | CHST8 | -
(No5) | 0.00053419 prot_Q9BR01 [extracellular] + pmet_HMR_4549 [cytosol] → 6-hydroxymelatonin [cytosol] + sulfite [cytosol] | several | - | SULT4A1 | -
(No6) | 0.00053419 prot_Q9GZS9 [extracellular] + pmet_HMR_4549 [cytosol] → 6-hydroxymelatonin [cytosol] + sulfite [cytosol] | several | - | CHST5 | -
(No7) | 0.00053419 prot_O60243 [extracellular] + pmet_HMR_4549 [cytosol] → 6-hydroxymelatonin [cytosol] + sulfite [cytosol] | several | - | HS6ST1 | -
(No8) | 8.8113e-05 prot_Q9H3R1 [extracellular] + pmet_HMR_4549 [cytosol] → 6-hydroxymelatonin [cytosol] + sulfite [cytosol] | several | - | NDST4 | -
(No9) | 0.00053419 prot_Q8NCG5 [extracellular] + pmet_HMR_4549 [cytosol] → 6-hydroxymelatonin [cytosol] + sulfite [cytosol] | several | - | CHST4 | -
(No10) | 1.0769 prot_Q9NS84 [extracellular] + pmet_HMR_4549 [cytosol] → 6-hydroxymelatonin [cytosol] + sulfite [cytosol] | several | - | CHST7 | -
(No11) | 0.00053419 prot_Q7LGA3 [extracellular] + pmet_HMR_4549 [cytosol] → 6-hydroxymelatonin [cytosol] + sulfite [cytosol] | several | - | HS2ST1 | -
(No12) | 0.00053419 prot_Q7L1S5 [extracellular] + pmet_HMR_4549 [cytosol] → 6-hydroxymelatonin [cytosol] + sulfite [cytosol] | several | - | CHST9 | -
(No13) | 0.00053419 prot_Q9H3Q3 [extracellular] + pmet_HMR_4549 [cytosol] → 6-hydroxymelatonin [cytosol] + sulfite [cytosol] | several | - | GAL3ST2 | -
(No14) | 8.8113e-05 prot_O95803 [extracellular] + pmet_HMR_4549 [cytosol] → 6-hydroxymelatonin [cytosol] + sulfite [cytosol] | several | - | NDST3 | -
(No15) | 8.8113e-05 prot_P52849 [extracellular] + pmet_HMR_4549 [cytosol] → 6-hydroxymelatonin [cytosol] + sulfite [cytosol] | several | - | NDST2 | -
(No16) | 0.00053419 prot_Q96MM7 [extracellular] + pmet_HMR_4549 [cytosol] → 6-hydroxymelatonin [cytosol] + sulfite [cytosol] | several | - | HS6ST2 | -
(No17) | 0.00053419 prot_O43704 [extracellular] + pmet_HMR_4549 [cytosol] → 6-hydroxymelatonin [cytosol] + sulfite [cytosol] | several | - | SULT1B1 | -
(No18) | 0.00053419 prot_Q9Y4C5 [extracellular] + pmet_HMR_4549 [cytosol] → 6-hydroxymelatonin [cytosol] + sulfite [cytosol] | several | - | CHST2 | -
(No19) | 0.00053419 prot_Q96A11 [extracellular] + pmet_HMR_4549 [cytosol] → 6-hydroxymelatonin [cytosol] + sulfite [cytosol] | several | - | GAL3ST3 | -
(No20) | 0.00053419 prot_Q9GZX3 [extracellular] + pmet_HMR_4549 [cytosol] → 6-hydroxymelatonin [cytosol] + sulfite [cytosol] | several | - | CHST6 | -
(No21) | 0.00053419 prot_Q8IZP7 [extracellular] + pmet_HMR_4549 [cytosol] → 6-hydroxymelatonin [cytosol] + sulfite [cytosol] | several | - | HS6ST3 | -
(No22) | 0.00053419 prot_Q96RP7 [extracellular] + pmet_HMR_4549 [cytosol] → 6-hydroxymelatonin [cytosol] + sulfite [cytosol] | several | - | GAL3ST4 | -
(No23) | 0.00053419 prot_O75897 [extracellular] + pmet_HMR_4549 [cytosol] → 6-hydroxymelatonin [cytosol] + sulfite [cytosol] | several | - | SULT1C4 | -
(No24) | 0.00053419 prot_O00338 [extracellular] + pmet_HMR_4549 [cytosol] → 6-hydroxymelatonin [cytosol] + sulfite [cytosol] | several | - | SULT1C2 | -
(No25) | 0.0022401 prot_P0DMM9 [extracellular] + pmet_HMR_4549 [cytosol] → 6-hydroxymelatonin [cytosol] + sulfite [cytosol] | several | - | SULT1A3 | -
(reversible) (No2) | 0.00053419 prot_Q9Y2C2 [extracellular] + pmet_HMR_4549_REV [cytosol] → 6-hydroxymelatonin-sulfate [cytosol] + H+ [cytosol] | several | - | UST | -
(reversible) (No3) | 0.00053419 prot_O43529 [extracellular] + pmet_HMR_4549_REV [cytosol] → 6-hydroxymelatonin-sulfate [cytosol] + H+ [cytosol] | several | - | CHST10 | -
(reversible) (No4) | 0.00053419 prot_Q9H2A9 [extracellular] + pmet_HMR_4549_REV [cytosol] → 6-hydroxymelatonin-sulfate [cytosol] + H+ [cytosol] | several | - | CHST8 | -
(reversible) (No5) | 0.00053419 prot_Q9BR01 [extracellular] + pmet_HMR_4549_REV [cytosol] → 6-hydroxymelatonin-sulfate [cytosol] + H+ [cytosol] | several | - | SULT4A1 | -
(reversible) (No6) | 0.00053419 prot_Q9GZS9 [extracellular] + pmet_HMR_4549_REV [cytosol] → 6-hydroxymelatonin-sulfate [cytosol] + H+ [cytosol] | several | - | CHST5 | -
(reversible) (No7) | 0.00053419 prot_O60243 [extracellular] + pmet_HMR_4549_REV [cytosol] → 6-hydroxymelatonin-sulfate [cytosol] + H+ [cytosol] | several | - | HS6ST1 | -
(reversible) (No8) | 8.8113e-05 prot_Q9H3R1 [extracellular] + pmet_HMR_4549_REV [cytosol] → 6-hydroxymelatonin-sulfate [cytosol] + H+ [cytosol] | several | - | NDST4 | -
(reversible) (No9) | 0.00053419 prot_Q8NCG5 [extracellular] + pmet_HMR_4549_REV [cytosol] → 6-hydroxymelatonin-sulfate [cytosol] + H+ [cytosol] | several | - | CHST4 | -
(reversible) (No10) | 1.0769 prot_Q9NS84 [extracellular] + pmet_HMR_4549_REV [cytosol] → 6-hydroxymelatonin-sulfate [cytosol] + H+ [cytosol] | several | - | CHST7 | -
(reversible) (No11) | 0.00053419 prot_Q7LGA3 [extracellular] + pmet_HMR_4549_REV [cytosol] → 6-hydroxymelatonin-sulfate [cytosol] + H+ [cytosol] | several | - | HS2ST1 | -
(reversible) (No12) | 0.00053419 prot_Q7L1S5 [extracellular] + pmet_HMR_4549_REV [cytosol] → 6-hydroxymelatonin-sulfate [cytosol] + H+ [cytosol] | several | - | CHST9 | -
(reversible) (No13) | 0.00053419 prot_Q9H3Q3 [extracellular] + pmet_HMR_4549_REV [cytosol] → 6-hydroxymelatonin-sulfate [cytosol] + H+ [cytosol] | several | - | GAL3ST2 | -
(reversible) (No14) | 8.8113e-05 prot_O95803 [extracellular] + pmet_HMR_4549_REV [cytosol] → 6-hydroxymelatonin-sulfate [cytosol] + H+ [cytosol] | several | - | NDST3 | -
(reversible) (No15) | 8.8113e-05 prot_P52849 [extracellular] + pmet_HMR_4549_REV [cytosol] → 6-hydroxymelatonin-sulfate [cytosol] + H+ [cytosol] | several | - | NDST2 | -
(reversible) (No16) | 0.00053419 prot_Q96MM7 [extracellular] + pmet_HMR_4549_REV [cytosol] → 6-hydroxymelatonin-sulfate [cytosol] + H+ [cytosol] | several | - | HS6ST2 | -
(reversible) (No17) | 0.00053419 prot_O43704 [extracellular] + pmet_HMR_4549_REV [cytosol] → 6-hydroxymelatonin-sulfate [cytosol] + H+ [cytosol] | several | - | SULT1B1 | -
(reversible) (No18) | 0.00053419 prot_Q9Y4C5 [extracellular] + pmet_HMR_4549_REV [cytosol] → 6-hydroxymelatonin-sulfate [cytosol] + H+ [cytosol] | several | - | CHST2 | -
(reversible) (No19) | 0.00053419 prot_Q96A11 [extracellular] + pmet_HMR_4549_REV [cytosol] → 6-hydroxymelatonin-sulfate [cytosol] + H+ [cytosol] | several | - | GAL3ST3 | -
(reversible) (No20) | 0.00053419 prot_Q9GZX3 [extracellular] + pmet_HMR_4549_REV [cytosol] → 6-hydroxymelatonin-sulfate [cytosol] + H+ [cytosol] | several | - | CHST6 | -
(reversible) (No21) | 0.00053419 prot_Q8IZP7 [extracellular] + pmet_HMR_4549_REV [cytosol] → 6-hydroxymelatonin-sulfate [cytosol] + H+ [cytosol] | several | - | HS6ST3 | -
(reversible) (No22) | 0.00053419 prot_Q96RP7 [extracellular] + pmet_HMR_4549_REV [cytosol] → 6-hydroxymelatonin-sulfate [cytosol] + H+ [cytosol] | several | - | GAL3ST4 | -
(reversible) (No23) | 0.00053419 prot_O75897 [extracellular] + pmet_HMR_4549_REV [cytosol] → 6-hydroxymelatonin-sulfate [cytosol] + H+ [cytosol] | several | - | SULT1C4 | -
(reversible) (No24) | 0.00053419 prot_O00338 [extracellular] + pmet_HMR_4549_REV [cytosol] → 6-hydroxymelatonin-sulfate [cytosol] + H+ [cytosol] | several | - | SULT1C2 | -
(reversible) (No25) | 0.0022401 prot_P0DMM9 [extracellular] + pmet_HMR_4549_REV [cytosol] → 6-hydroxymelatonin-sulfate [cytosol] + H+ [cytosol] | several | - | SULT1A3 | -
(reversible) (No2) | 2.2694e-06 prot_P04798 [extracellular] + pmet_HMR_4548_REV [cytosol] → 6-hydroxymelatonin [cytosol] + H+ [cytosol] | several | - | CYP1A1 | -
(reversible) (No3) | 2.2694e-06 prot_P05177 [extracellular] + pmet_HMR_4548_REV [cytosol] → 6-hydroxymelatonin [cytosol] + H+ [cytosol] | several | - | CYP1A2 | -
(No1) | SAM [cytosol] + serotonin [cytosol] + 7.5689e-05 prot_O95050 [extracellular] → H+ [cytosol] + N-methylserotonin [cytosol] + SAH [cytosol] | several | - | INMT | -
(No1) | N-methylserotonin [cytosol] + SAM [cytosol] + 7.5689e-05 prot_O95050 [extracellular] → bufotenine [cytosol] + 2 H+ [cytosol] + SAH [cytosol] | several | - | INMT | -
(reversible) (No1) | bufotenine [cytosol] + 2 H+ [cytosol] + SAH [cytosol] + 7.5689e-05 prot_O95050 [extracellular] → N-methylserotonin [cytosol] + SAM [cytosol] | several | - | INMT | -
(arm) | O2 + serotonin → pmet_HMR_4557 | cytosol | - | IDO1 or IDO2 | -
(No1) | 9.5785e-05 prot_P14902 [extracellular] + pmet_HMR_4557 [cytosol] → formyl-5-hydroxykynurenamine [cytosol] | several | - | IDO1 | -
(No2) | 2.1204e-05 prot_Q6ZQW0 [extracellular] + pmet_HMR_4557 [cytosol] → formyl-5-hydroxykynurenamine [cytosol] | several | - | IDO2 | -
(arm) | H2O + O2 + serotonin → pmet_HMR_4558 | cytosol | - | MAOB or MAOA | -
(No1) | 1.4934e-05 prot_P27338 [extracellular] + pmet_HMR_4558 [cytosol] → 5-hydroxyindoleacetaldehyde [cytosol] + H+ [cytosol] + H2O2 [cytosol] + NH3 [cytosol] | several | - | MAOB | -
(arm) | 5-hydroxyindoleacetaldehyde + H2O + NAD+ → pmet_HMR_4559 | cytosol | - | ALDH3A2 or ALDH2 or ALDH1B1 or ALDH9A1 or ALDH7A1 | -
(No1) | 7.9365e-05 prot_P51648 [extracellular] + pmet_HMR_4559 [cytosol] → 5-hydroxyindoleacetate [cytosol] + 2 H+ [cytosol] + NADH [cytosol] | several | - | ALDH3A2 | -
(No1) | 5-hydroxyindoleacetate [cytosol] + SAM [cytosol] + 3.1566e-06 prot_P46597 [extracellular] → 5-methoxyindoleacetate [cytosol] + H+ [cytosol] + SAH [cytosol] | several | - | ENSG00000196433 | -
(No2) | 7.9365e-05 prot_P05091 [extracellular] + pmet_HMR_4559 [cytosol] → 5-hydroxyindoleacetate [cytosol] + 2 H+ [cytosol] + NADH [cytosol] | several | - | ALDH2 | -
(No3) | 7.9365e-05 prot_P30837 [extracellular] + pmet_HMR_4559 [cytosol] → 5-hydroxyindoleacetate [cytosol] + 2 H+ [cytosol] + NADH [cytosol] | several | - | ALDH1B1 | -
(No4) | 7.9365e-05 prot_P49189 [extracellular] + pmet_HMR_4559 [cytosol] → 5-hydroxyindoleacetate [cytosol] + 2 H+ [cytosol] + NADH [cytosol] | several | - | ALDH9A1 | -
(No5) | 7.9365e-05 prot_P49419 [extracellular] + pmet_HMR_4559 [cytosol] → 5-hydroxyindoleacetate [cytosol] + 2 H+ [cytosol] + NADH [cytosol] | several | - | ALDH7A1 | -
(No1) | 5-hydroxyindoleacetaldehyde [cytosol] + H2O [cytosol] + O2 [cytosol] + 9.2593e-06 prot_Q06278 [extracellular] → 5-hydroxyindoleacetate [cytosol] + H+ [cytosol] + H2O2 [cytosol] | several | - | AOX1 | -
(arm) | 5-hydroxyindoleacetaldehyde + H+ + NADPH → pmet_HMR_4561 | cytosol | - | ADHFE1 or ADH6 or ADH1A or ADH7 or ADH1B or ADH5 or ADH4 or ADH1C | -
(No1) | 0.0064977 prot_Q8IWW8 [extracellular] + pmet_HMR_4561 [cytosol] → 5-hydroxytryptophol [cytosol] + NADP+ [cytosol] | several | - | ADHFE1 | -
(arm) | 5-hydroxytryptophol + SAM → pmet_HMR_4563 | cytosol | - | COMT or LRRC51 or TOMT | -
(No1) | 0.00028058 prot_P21964 [extracellular] + pmet_HMR_4563 [cytosol] → 5-methoxytryptophol [cytosol] + H+ [cytosol] + SAH [cytosol] | several | - | COMT | -
(No2) | 0.00028058 prot_Q8WZ04 [extracellular] + pmet_HMR_4563 [cytosol] → 5-methoxytryptophol [cytosol] + H+ [cytosol] + SAH [cytosol] | several | - | LRRC51 | -
(reversible) (arm) | 5-hydroxytryptophol + NADP+ → pmet_HMR_4561_REV | cytosol | - | ADHFE1 or ADH6 or ADH1A or ADH7 or ADH1B or ADH5 or ADH4 or ADH1C | -
(reversible) (No1) | 0.0064977 prot_Q8IWW8 [extracellular] + pmet_HMR_4561_REV [cytosol] → 5-hydroxyindoleacetaldehyde [cytosol] + H+ [cytosol] + NADPH [cytosol] | several | - | ADHFE1 | -
(reversible) (No2) | 9.812e-07 prot_P28332 [extracellular] + pmet_HMR_4561_REV [cytosol] → 5-hydroxyindoleacetaldehyde [cytosol] + H+ [cytosol] + NADPH [cytosol] | several | - | ADH6 | -
(reversible) (No3) | 9.812e-07 prot_P07327 [extracellular] + pmet_HMR_4561_REV [cytosol] → 5-hydroxyindoleacetaldehyde [cytosol] + H+ [cytosol] + NADPH [cytosol] | several | - | ADH1A | -
(reversible) (No4) | 9.812e-07 prot_P40394 [extracellular] + pmet_HMR_4561_REV [cytosol] → 5-hydroxyindoleacetaldehyde [cytosol] + H+ [cytosol] + NADPH [cytosol] | several | - | ADH7 | -
(reversible) (No5) | 9.812e-07 prot_P00325 [extracellular] + pmet_HMR_4561_REV [cytosol] → 5-hydroxyindoleacetaldehyde [cytosol] + H+ [cytosol] + NADPH [cytosol] | several | - | ADH1B | -
(reversible) (No6) | 9.812e-07 prot_P11766 [extracellular] + pmet_HMR_4561_REV [cytosol] → 5-hydroxyindoleacetaldehyde [cytosol] + H+ [cytosol] + NADPH [cytosol] | several | - | ADH5 | -
(reversible) (No7) | 9.812e-07 prot_P08319 [extracellular] + pmet_HMR_4561_REV [cytosol] → 5-hydroxyindoleacetaldehyde [cytosol] + H+ [cytosol] + NADPH [cytosol] | several | - | ADH4 | -
(reversible) (No8) | 9.812e-07 prot_P00326 [extracellular] + pmet_HMR_4561_REV [cytosol] → 5-hydroxyindoleacetaldehyde [cytosol] + H+ [cytosol] + NADPH [cytosol] | several | - | ADH1C | -
(No2) | 5.7774e-08 prot_P28332 [extracellular] + pmet_HMR_4561 [cytosol] → 5-hydroxytryptophol [cytosol] + NADP+ [cytosol] | several | - | ADH6 | -
(No3) | 5.7774e-08 prot_P07327 [extracellular] + pmet_HMR_4561 [cytosol] → 5-hydroxytryptophol [cytosol] + NADP+ [cytosol] | several | - | ADH1A | -
(No4) | 5.7774e-08 prot_P40394 [extracellular] + pmet_HMR_4561 [cytosol] → 5-hydroxytryptophol [cytosol] + NADP+ [cytosol] | several | - | ADH7 | -
(No5) | 5.7774e-08 prot_P00325 [extracellular] + pmet_HMR_4561 [cytosol] → 5-hydroxytryptophol [cytosol] + NADP+ [cytosol] | several | - | ADH1B | -
(No6) | 5.7774e-08 prot_P11766 [extracellular] + pmet_HMR_4561 [cytosol] → 5-hydroxytryptophol [cytosol] + NADP+ [cytosol] | several | - | ADH5 | -
(No7) | 5.7774e-08 prot_P08319 [extracellular] + pmet_HMR_4561 [cytosol] → 5-hydroxytryptophol [cytosol] + NADP+ [cytosol] | several | - | ADH4 | -
(No8) | 5.7774e-08 prot_P00326 [extracellular] + pmet_HMR_4561 [cytosol] → 5-hydroxytryptophol [cytosol] + NADP+ [cytosol] | several | - | ADH1C | -
(No2) | 1.4934e-05 prot_P21397 [extracellular] + pmet_HMR_4558 [cytosol] → 5-hydroxyindoleacetaldehyde [cytosol] + H+ [cytosol] + H2O2 [cytosol] + NH3 [cytosol] | several | - | MAOA | -
(No2) | pmet_HMR_4537 [cytosol] + 4.1275e-05 prot_Q8IWU9 [extracellular] → 4alpha-hydroxytetrahydrobiopterin [cytosol] + 5-hydroxy-L-tryptophan [cytosol] | several | - | TPH2 | -

Subsystem: Serotonin and melatonin biosynthesis